One subsystem of blankName (saracardoso/Metabolic_Models), a genome-scale metabolic model of Homo sapiens: 12 reactions and 6 genes.

- H+ + myristoyl-CoA + NADPH + O2 => (9E)-tetradecenoyl-CoA + 2 H2O + NADP+ in the cytosol. MAR02281 (EC 1.14.19.1), encoded by SCD or SCD5. Closed in the default model.
- H+ + myristoyl-CoA + NADPH + O2 => (7Z)-tetradecenoyl-CoA + 2 H2O + NADP+ in the cytosol. MAR02282 (EC 1.14.19.1), encoded by SCD or SCD5.
- H+ + myristoyl-CoA + NADPH + O2 => 5-tetradecenoyl-CoA + 2 H2O + NADP+ in the cytosol. MAR02284 (EC 1.14.19.1), encoded by SCD or SCD5.
- H+ + NADPH + O2 + palmitoyl-CoA => 2 H2O + NADP+ + palmitoleoyl-CoA in the cytosol. MAR02286 (EC 1.14.19.1), encoded by SCD or SCD5. Closed in the default model.
- H+ + NADPH + O2 + palmitoyl-CoA => 7-hexadecenoyl-CoA + 2 H2O + NADP+ in the cytosol. MAR02287 (EC 1.14.19.1), encoded by SCD or SCD5. Closed in the default model.
- H+ + NADPH + O2 + stearoyl-CoA => (13Z)-octadecenoyl-CoA + 2 H2O + NADP+ in the cytosol. MAR02292 (EC 1.14.19.1), encoded by SCD or SCD5. Closed in the default model.
- H+ + NADPH + O2 + stearoyl-CoA => cis-vaccenoyl-CoA + 2 H2O + NADP+ in the cytosol. MAR02293 (EC 1.14.19.1), encoded by SCD or SCD5.
- H+ + NADPH + O2 + stearoyl-CoA => 2 H2O + NADP+ + oleoyl-CoA in the cytosol. MAR02294 (EC 1.14.19.1), encoded by SCD or SCD5 or FADS6. Closed in the default model.
- H+ + NADPH + O2 + oleoyl-CoA => (6Z,9Z)-octadecadienoyl-CoA + 2 H2O + NADP+ in the cytosol. MAR02359 (EC 1.14.19.-), encoded by FADS2 or FADS1 or FADS3. Closed in the default model.
- H+ + NADPH + O2 + stearoyl-CoA => (9E)-octadecenoyl-CoA + 2 H2O + NADP+ in the cytosol. MAR02295 (EC 1.14.19.1), encoded by SCD or SCD5. Closed in the default model.
- H+ + NADPH + O2 + stearoyl-CoA => (7Z)-octadecenoyl-CoA + 2 H2O + NADP+ in the cytosol. MAR02296 (EC 1.14.19.1), encoded by SCD or SCD5.
- (8Z,11Z)-eicosadienoyl-CoA + H+ + NADPH + O2 => (5Z,8Z,11Z)-eicosatrienoyl-CoA + 2 H2O + NADP+ in the cytosol. MAR02365 (EC 1.14.19.-), encoded by FADS2 or FADS1 or FADS3. Closed in the default model.

Genes: SCD, SCD5, FADS6, FADS2, FADS1, FADS3

Subsystem: Fatty acid desaturation (even-chain)